# Purine metabolism - Rhodococcus sp. P1Y
KEGG pathway rhop00230
Organism: Rhodococcus sp. P1Y (Prokaryotes > Bacteria > Actinomycetota > Rhodococcus)
The steps and any description are KEGG's general ones. This genome's genes are matched to them by orthology.
Class: Metabolism > Nucleotide metabolism

## De novo purine biosynthesis, PRPP + glutamine => IMP (module M00048, complete in this genome)
1) 5-Phospho-alpha-D-ribose 1-diphosphate + L-Glutamine => 5-Phosphoribosylamine. 5-Phosphoribosylamine + Diphosphate + L-Glutamate <=> L-Glutamine + 5-Phospho-alpha-D-ribose 1-diphosphate + H2O (R01072, EC 2.4.2.14). Catalysed by amidophosphoribosyltransferase: D8W71_09395.
2) 5-Phosphoribosylamine => 5'-Phosphoribosylglycinamide. ATP + 5-Phosphoribosylamine + Glycine <=> ADP + Orthophosphate + 5'-Phosphoribosylglycinamide (R04144, EC 6.3.4.13). Catalysed by phosphoribosylamine---glycine ligase: purD (D8W71_09055).
3) 5'-Phosphoribosylglycinamide => 5'-Phosphoribosyl-N-formylglycinamide. 10-Formyltetrahydrofolate + 5'-Phosphoribosylglycinamide <=> Tetrahydrofolate + 5'-Phosphoribosyl-N-formylglycinamide (R04325, EC 2.1.2.2). Catalysed by phosphoribosylglycinamide formyltransferase 1: D8W71_02185, D8W71_10545. Alternatively: Formate + ATP + 5'-Phosphoribosylglycinamide <=> ADP + Orthophosphate + 5'-Phosphoribosyl-N-formylglycinamide (R06974, EC 6.3.1.21). Catalysed by phosphoribosylglycinamide formyltransferase 2: D8W71_26325.
4) 5'-Phosphoribosyl-N-formylglycinamide => 2-(Formamido)-N1-(5'-phosphoribosyl)acetamidine. ATP + 5'-Phosphoribosyl-N-formylglycinamide + L-Glutamine + H2O <=> ADP + Orthophosphate + 2-(Formamido)-N1-(5'-phosphoribosyl)acetamidine + L-Glutamate (R04463, EC 6.3.5.3). Catalysed by phosphoribosylformylglycinamidine synthase subunit PurS: purS (D8W71_09330); phosphoribosylformylglycinamidine synthase subunit PurQ / glutaminase: purQ (D8W71_09335); phosphoribosylformylglycinamidine synthase subunit PurL: purL (D8W71_09375).
5) 2-(Formamido)-N1-(5'-phosphoribosyl)acetamidine => Aminoimidazole ribotide. ATP + 2-(Formamido)-N1-(5'-phosphoribosyl)acetamidine <=> ADP + Orthophosphate + Aminoimidazole ribotide (R04208, EC 6.3.3.1). Catalysed by phosphoribosylformylglycinamidine cyclo-ligase: D8W71_09420.
6) Aminoimidazole ribotide => 5-Carboxyamino-1-(5-phospho-D-ribosyl)imidazole. ATP + Aminoimidazole ribotide + HCO3- <=> ADP + Orthophosphate + 5-Carboxyamino-1-(5-phospho-D-ribosyl)imidazole (R07404, EC 6.3.4.18). Catalysed by 5-(carboxyamino)imidazole ribonucleotide synthase: D8W71_13860.
7) 5-Carboxyamino-1-(5-phospho-D-ribosyl)imidazole <=> 1-(5-Phospho-D-ribosyl)-5-amino-4-imidazolecarboxylate (R07405, EC 5.4.99.18). Catalysed by 5-(carboxyamino)imidazole ribonucleotide mutase: purE (D8W71_13865).
8) 1-(5-Phospho-D-ribosyl)-5-amino-4-imidazolecarboxylate <=> 1-(5'-Phosphoribosyl)-5-amino-4-(N-succinocarboxamide)-imidazole. ATP + 1-(5-Phospho-D-ribosyl)-5-amino-4-imidazolecarboxylate + L-Aspartate <=> ADP + Orthophosphate + 1-(5'-Phosphoribosyl)-5-amino-4-(N-succinocarboxamide)-imidazole (R04591, EC 6.3.2.6). Catalysed by phosphoribosylaminoimidazole-succinocarboxamide synthase: D8W71_09285.
9) 1-(5'-Phosphoribosyl)-5-amino-4-(N-succinocarboxamide)-imidazole <=> 1-(5'-Phosphoribosyl)-5-amino-4-imidazolecarboxamide. 1-(5'-Phosphoribosyl)-5-amino-4-(N-succinocarboxamide)-imidazole <=> Fumarate + 1-(5'-Phosphoribosyl)-5-amino-4-imidazolecarboxamide (R04559, EC 4.3.2.2). Catalysed by adenylosuccinate lyase: D8W71_09090.
10) 1-(5'-Phosphoribosyl)-5-amino-4-imidazolecarboxamide => 1-(5'-Phosphoribosyl)-5-formamido-4-imidazolecarboxamide. 10-Formyltetrahydrofolate + 1-(5'-Phosphoribosyl)-5-amino-4-imidazolecarboxamide <=> Tetrahydrofolate + 1-(5'-Phosphoribosyl)-5-formamido-4-imidazolecarboxamide (R04560, EC 2.1.2.3). Catalysed by phosphoribosylaminoimidazolecarboxamide formyltransferase / IMP cyclohydrolase: purH (D8W71_10550).
11) 1-(5'-Phosphoribosyl)-5-formamido-4-imidazolecarboxamide <=> IMP. IMP + H2O <=> 1-(5'-Phosphoribosyl)-5-formamido-4-imidazolecarboxamide (R01127, EC 3.5.4.10). Catalysed by phosphoribosylaminoimidazolecarboxamide formyltransferase / IMP cyclohydrolase: purH.

## Purine degradation, xanthine => urea (module M00546, complete in this genome)
1) Xanthine => Urate. Xanthine + NAD+ + H2O <=> Urate + NADH + H+ (R02103, EC 1.17.1.4). Catalysed by xanthine dehydrogenase YagR molybdenum-binding subunit: D8W71_23540; xanthine dehydrogenase YagS FAD-binding subunit: D8W71_23545; xanthine dehydrogenase YagT iron-sulfur-binding subunit: D8W71_23550.
2) Urate => 5-Hydroxyisourate. Urate + Oxygen + H2O <=> 5-Hydroxyisourate + Hydrogen peroxide (R02106, EC 1.7.3.3). Catalysed by urate oxidase: pucL (D8W71_13705), pucL (D8W71_20290).
3) 5-Hydroxyisourate => 5-Hydroxy-2-oxo-4-ureido-2,5-dihydro-1H-imidazole-5-carboxylate. 5-Hydroxyisourate + H2O <=> 5-Hydroxy-2-oxo-4-ureido-2,5-dihydro-1H-imidazole-5-carboxylate (R06601, EC 3.5.2.17). Catalysed by 5-hydroxyisourate hydrolase: uraH (D8W71_13710), uraH (D8W71_20295).
4) 5-Hydroxy-2-oxo-4-ureido-2,5-dihydro-1H-imidazole-5-carboxylate => (S)-Allantoin. 5-Hydroxy-2-oxo-4-ureido-2,5-dihydro-1H-imidazole-5-carboxylate <=> (S)-Allantoin + CO2 (R06604, EC 4.1.1.97). Catalysed by 2-oxo-4-hydroxy-4-carboxy-5-ureidoimidazoline decarboxylase: D8W71_00260, uraD (D8W71_13715), uraD (D8W71_20300).
5) (S)-Allantoin <=> Allantoate. (S)-Allantoin + H2O <=> Allantoate (R02425, EC 3.5.2.5). Catalysed by allantoinase: allB (D8W71_20335); allantoinase: puuE (D8W71_15110).
6) Allantoate <=> Urea. Allantoate + H2O <=> (S)-Ureidoglycolate + Urea (R02422, EC 3.5.3.4). Catalysed by allantoicase: D8W71_00280, D8W71_20330.

## Adenine ribonucleotide degradation, AMP => Urate (module M00958, complete in this genome)
1) AMP => IMP. Reaction R00181. No gene is listed for this step.
2) IMP => Inosine. IMP + H2O <=> Inosine + Orthophosphate (R01126, EC 3.1.3.5). Catalysed by 5'-nucleotidase: D8W71_26275.
3) From the substrate of step 1: AMP => Adenosine. AMP + H2O <=> Adenosine + Orthophosphate (R00183, EC 3.1.3.5). Catalysed by 5'-nucleotidase: D8W71_26275.
4) Adenosine => Inosine. Adenosine + H2O <=> Inosine + Ammonia (R01560, EC 3.5.4.4). Catalysed by adenosine deaminase: D8W71_13535; purine-nucleoside/S-methyl-5'-thioadenosine phosphorylase / adenosine deaminase: pgeF (D8W71_18700).
5) Inosine <=> Hypoxanthine. Inosine + Orthophosphate <=> Hypoxanthine + alpha-D-Ribose 1-phosphate (R01863, EC 2.4.2.1). Catalysed by purine-nucleoside phosphorylase: D8W71_13580; purine-nucleoside/S-methyl-5'-thioadenosine phosphorylase / adenosine deaminase: pgeF.
6) Hypoxanthine => Xanthine. Hypoxanthine + NAD+ + H2O <=> Xanthine + NADH + H+ (R01768, EC 1.17.1.4). Catalysed by xanthine dehydrogenase YagR molybdenum-binding subunit: D8W71_23540; xanthine dehydrogenase YagS FAD-binding subunit: D8W71_23545; xanthine dehydrogenase YagT iron-sulfur-binding subunit: D8W71_23550.
7) Xanthine => Urate. Reaction R02103 (D8W71_23540, D8W71_23545, D8W71_23550), as in step 1 of module M00546.

## Guanine ribonucleotide biosynthesis, IMP => GDP,GTP (module M00050, complete in this genome)
1) IMP => Xanthosine 5'-phosphate. IMP + NAD+ + H2O <=> Xanthosine 5'-phosphate + NADH + H+ (R01130, EC 1.1.1.205). Catalysed by IMP dehydrogenase: guaB (D8W71_13165), D8W71_13170.
2) Xanthosine 5'-phosphate => GMP. ATP + Xanthosine 5'-phosphate + Ammonia <=> AMP + Diphosphate + GMP (R01230, EC 6.3.5.2). Catalysed by GMP synthase (glutamine-hydrolysing): D8W71_13180. Alternatively: ATP + Xanthosine 5'-phosphate + L-Glutamine + H2O <=> AMP + Diphosphate + GMP + L-Glutamate (R01231, EC 6.3.5.2). Catalysed by GMP synthase (glutamine-hydrolysing): D8W71_13180.
3) GMP <=> GDP. ATP + GMP <=> ADP + GDP (R00332, EC 2.7.4.8). Catalysed by guanylate kinase: D8W71_16505.
4) GDP <=> GTP. ATP + GDP <=> ADP + GTP (R00330, EC 2.7.4.6). Catalysed by nucleoside-diphosphate kinase: D8W71_19960.

## Adenine ribonucleotide biosynthesis, IMP => ADP,ATP (module M00049, complete in this genome)
1) IMP => N6-(1,2-Dicarboxyethyl)-AMP. GTP + IMP + L-Aspartate <=> GDP + Orthophosphate + N6-(1,2-Dicarboxyethyl)-AMP (R01135, EC 6.3.4.4). Catalysed by adenylosuccinate synthase: D8W71_26365.
2) N6-(1,2-Dicarboxyethyl)-AMP => AMP. N6-(1,2-Dicarboxyethyl)-AMP <=> Fumarate + AMP (R01083, EC 4.3.2.2). Catalysed by adenylosuccinate lyase: D8W71_09090.
3) AMP <=> ADP. ATP + AMP <=> 2 ADP (R00127, EC 2.7.4.3). Catalysed by adenylate kinase: D8W71_12920.
4) ADP <=> ATP. ATP + NDP <=> ADP + Nucleoside triphosphate (R00331, EC 2.7.4.6). Catalysed by nucleoside-diphosphate kinase: D8W71_19960.

## Deoxyribonucleotide biosynthesis, ADP/GDP/CDP/UDP => dATP/dGTP/dCTP/dUTP (module M00053, complete in this genome)
1) ADP => dADP. dADP + Thioredoxin disulfide + H2O <=> Thioredoxin + ADP (R02017, EC 1.17.4.1). Catalysed by ribonucleoside-diphosphate reductase alpha chain: nrdE (D8W71_14490); ribonucleoside-diphosphate reductase beta chain: nrdF (D8W71_14495).
2) dADP <=> dATP. ATP + dADP <=> ADP + dATP (R01137, EC 2.7.4.6). Catalysed by nucleoside-diphosphate kinase: D8W71_19960.
3) New starting compound: GDP => dGDP. dGDP + Thioredoxin disulfide + H2O <=> GDP + Thioredoxin (R02019, EC 1.17.4.1). Catalysed by ribonucleoside-diphosphate reductase alpha chain: nrdE; ribonucleoside-diphosphate reductase beta chain: nrdF.
4) dGDP <=> dGTP. ATP + dGDP <=> ADP + dGTP (R01857, EC 2.7.4.6). Catalysed by nucleoside-diphosphate kinase: D8W71_19960.
5) New starting compound: CDP => dCDP. dCDP + Thioredoxin disulfide + H2O <=> Thioredoxin + CDP (R02024, EC 1.17.4.1). Catalysed by ribonucleoside-diphosphate reductase alpha chain: nrdE; ribonucleoside-diphosphate reductase beta chain: nrdF.
6) dCDP => dCTP. ATP + dCDP <=> ADP + dCTP (R02326, EC 2.7.4.6). Catalysed by nucleoside-diphosphate kinase: D8W71_19960.
7) New starting compound: UDP => dUDP. dUDP + Thioredoxin disulfide + H2O <=> Thioredoxin + UDP (R02018, EC 1.17.4.1). Catalysed by ribonucleoside-diphosphate reductase alpha chain: nrdE; ribonucleoside-diphosphate reductase beta chain: nrdF.
8) dUDP => dUTP. ATP + dUDP <=> ADP + dUTP (R02331, EC 2.7.4.6). Catalysed by nucleoside-diphosphate kinase: D8W71_19960.

## Guanine ribonucleotide degradation, GMP => Urate (module M00959, complete in this genome)
1) GMP => Guanosine. GMP + H2O <=> Guanosine + Orthophosphate (R01227, EC 3.1.3.5). Catalysed by 5'-nucleotidase: D8W71_26275.
2) Guanosine <=> Guanine. Guanosine + Orthophosphate <=> Guanine + alpha-D-Ribose 1-phosphate (R02147, EC 2.4.2.1). Catalysed by purine-nucleoside phosphorylase: D8W71_13580; purine-nucleoside/S-methyl-5'-thioadenosine phosphorylase / adenosine deaminase: pgeF.
3) Guanine => Xanthine. Guanine + H2O <=> Xanthine + Ammonia (R01676, EC 3.5.4.3). Catalysed by guanine deaminase: D8W71_24490.
4) Xanthine => Urate. Reaction R02103 (D8W71_23540, D8W71_23545, D8W71_23550), as in step 1 of module M00546.

## Further reactions
- D-Ribose 5-phosphate => 5-Phospho-alpha-D-ribose 1-diphosphate. ATP + D-Ribose 5-phosphate <=> AMP + 5-Phospho-alpha-D-ribose 1-diphosphate (R01049, EC 2.7.6.1). Catalysed by ribose-phosphate pyrophosphokinase: D8W71_11095.
- 1-(5'-Phosphoribosyl)-5-amino-4-imidazolecarboxamide <=> 5-Amino-4-imidazolecarboxyamide. 1-(5'-Phosphoribosyl)-5-amino-4-imidazolecarboxamide + Diphosphate <=> 5-Amino-4-imidazolecarboxyamide + 5-Phospho-alpha-D-ribose 1-diphosphate (R04378, EC 2.4.2.7). Catalysed by adenine phosphoribosyltransferase: D8W71_16310.
- Adenine => Hypoxanthine. Adenine + H2O <=> Hypoxanthine + Ammonia (R01244, EC 3.5.4.2). Catalysed by adenine deaminase: D8W71_23595.
- Hypoxanthine => IMP. IMP + Diphosphate <=> Hypoxanthine + 5-Phospho-alpha-D-ribose 1-diphosphate (R01132, EC 2.4.2.8). Catalysed by hypoxanthine phosphoribosyltransferase: hpt (D8W71_27245).
- Adenine <=> Deoxyadenosine. Deoxyadenosine + Orthophosphate <=> Adenine + 2-Deoxy-D-ribose 1-phosphate (R02557, EC 2.4.2.1). Catalysed by purine-nucleoside phosphorylase: D8W71_13580.
- dAMP <=> dADP. ATP + dAMP <=> ADP + dADP (R01547, EC 2.7.4.3). Catalysed by adenylate kinase: D8W71_12920.
- dAMP <=> Deoxyadenosine. dAMP + H2O <=> Deoxyadenosine + Orthophosphate (R02088, EC 3.1.3.5). Catalysed by 5'-nucleotidase: D8W71_26275.
- Deoxyadenosine => Deoxyinosine. Deoxyadenosine + H2O <=> Deoxyinosine + Ammonia (R02556, EC 3.5.4.4). Catalysed by adenosine deaminase: D8W71_13535.
- Deoxyinosine <=> Hypoxanthine. Deoxyinosine + Orthophosphate <=> Hypoxanthine + 2-Deoxy-D-ribose 1-phosphate (R02748, EC 2.4.2.1). Catalysed by purine-nucleoside phosphorylase: D8W71_13580.
- AMP <=> Adenine. AMP + Diphosphate <=> Adenine + 5-Phospho-alpha-D-ribose 1-diphosphate (R00190, EC 2.4.2.7). Catalysed by adenine phosphoribosyltransferase: D8W71_16310.
- Inosine => Hypoxanthine. Inosine + H2O <=> Hypoxanthine + D-Ribose (R01770, EC 3.2.2.1). Catalysed by purine nucleosidase: D8W71_16840.
- Adenosine <=> AMP. ATP + Adenosine <=> ADP + AMP (R00185, EC 2.7.1.20). Catalysed by adenosine kinase: D8W71_18975.
- Adenosine => Adenine. Adenosine + H2O <=> Adenine + D-Ribose (R01245, EC 3.2.2.1). Catalysed by purine nucleosidase: D8W71_16840.
- Adenosine <=> Adenine. Adenosine + Orthophosphate <=> Adenine + alpha-D-Ribose 1-phosphate (R01561, EC 2.4.2.1). Catalysed by purine-nucleoside phosphorylase: D8W71_13580; purine-nucleoside/S-methyl-5'-thioadenosine phosphorylase / adenosine deaminase: pgeF.
- Xanthine => Xanthosine 5'-phosphate. Xanthosine 5'-phosphate + Diphosphate <=> Xanthine + 5-Phospho-alpha-D-ribose 1-diphosphate (R02142, EC 2.4.2.8). Catalysed by hypoxanthine phosphoribosyltransferase: hpt.
- Xanthosine 5'-phosphate => Xanthosine. Xanthosine 5'-phosphate + H2O <=> Xanthosine + Orthophosphate (R02719, EC 3.1.3.5). Catalysed by 5'-nucleotidase: D8W71_26275.
- Xanthosine => Xanthine. Xanthosine + H2O <=> Xanthine + D-Ribose (R02143, EC 3.2.2.1). Catalysed by purine nucleosidase: D8W71_16840.
- Xanthosine <=> Xanthine. Xanthosine + Orthophosphate <=> Xanthine + alpha-D-Ribose 1-phosphate (R02297, EC 2.4.2.1). Catalysed by purine-nucleoside phosphorylase: D8W71_13580.
- (S)-Allantoin <=> (R)(-)-Allantoin (R03925, EC 5.1.99.3). Catalysed by allantoin racemase: D8W71_12630.
- Urea => HCO3- + Ammonia. Urea + 2 H2O <=> HCO3- + 2 Ammonia (R13420, EC 3.5.1.5). Catalysed by urease subunit alpha: D8W71_17465; urease subunit gamma/beta: D8W71_17470.
- ADP => P1,P4-Bis(5'-adenosyl)tetraphosphate. ADP + ATP <=> Orthophosphate + P1,P4-Bis(5'-adenosyl)tetraphosphate (R00126, EC 2.7.7.53). Catalysed by ATP adenylyltransferase: D8W71_16225.
- ATP => AMP. ATP + H2O <=> AMP + Diphosphate (R00087, EC 3.6.1.9). Catalysed by nucleoside triphosphate diphosphatase: D8W71_11125.
- ATP => 3',5'-Cyclic AMP. ATP <=> 3',5'-Cyclic AMP + Diphosphate (R00089, EC 4.6.1.1). Catalysed by adenylate cyclase: D8W71_05110, D8W71_05800, D8W71_24580.
- 3',5'-Cyclic AMP => AMP. 3',5'-Cyclic AMP + H2O <=> AMP (R00191, EC 3.1.4.53). Catalysed by 3',5'-cyclic-AMP phosphodiesterase: D8W71_23500.
- GMP => IMP. IMP + Ammonia + NADP+ <=> GMP + NADPH + H+ (R01134, EC 1.7.1.7). Catalysed by GMP reductase: D8W71_17550.
- Guanosine => Guanine. Guanosine + H2O <=> Guanine + D-Ribose (R01677, EC 3.2.2.1). Catalysed by purine nucleosidase: D8W71_16840.
- Guanine => GMP. GMP + Diphosphate <=> Guanine + 5-Phospho-alpha-D-ribose 1-diphosphate (R01229, EC 2.4.2.8). Catalysed by hypoxanthine phosphoribosyltransferase: hpt.
- dGTP => dGMP. dGTP + H2O <=> dGMP + Diphosphate (R01855, EC 3.6.1.-). Catalysed by XTP/dITP diphosphohydrolase: rdgB (D8W71_21375).
- dGMP <=> Deoxyguanosine. dGMP + H2O <=> Deoxyguanosine + Orthophosphate (R01968, EC 3.1.3.5). Catalysed by 5'-nucleotidase: D8W71_26275.
- dGMP <=> dGDP. ATP + dGMP <=> ADP + dGDP (R02090, EC 2.7.4.8). Catalysed by guanylate kinase: D8W71_16505.
- N6-Succino-2-amino-2'-deoxyadenylate => dZMP. N6-Succino-2-amino-2'-deoxyadenylate <=> dZMP + Fumarate (R12851, EC 4.3.2.2). Catalysed by adenylosuccinate lyase: D8W71_09090.
- dZMP => dZDP. dZMP + ATP <=> dZDP + ADP (R12852, EC 2.7.4.8). Catalysed by guanylate kinase: D8W71_16505.
- dZDP => dZTP. dZDP + ATP <=> dZTP + ADP (R12853, EC 2.7.4.6). Catalysed by nucleoside-diphosphate kinase: D8W71_19960.
- Deoxyguanosine <=> Guanine. Deoxyguanosine + Orthophosphate <=> Guanine + 2-Deoxy-D-ribose 1-phosphate (R01969, EC 2.4.2.1). Catalysed by purine-nucleoside phosphorylase: D8W71_13580.
- dGTP => Deoxyguanosine. dGTP + H2O <=> Deoxyguanosine + Triphosphate (R01856, EC 3.1.5.1). Catalysed by dGTPase: D8W71_19550.
- GTP => GMP. GTP + H2O <=> GMP + Diphosphate (R00426, EC 3.6.1.9). Catalysed by nucleoside triphosphate diphosphatase: D8W71_11125.
- GTP => Guanosine 3'-diphosphate 5'-triphosphate. ATP + GTP <=> AMP + Guanosine 3'-diphosphate 5'-triphosphate (R00429, EC 2.7.6.5). Catalysed by GTP diphosphokinase / guanosine-3',5'-bis(diphosphate) 3'-diphosphatase: D8W71_16315; GTP pyrophosphokinase: D8W71_04730, D8W71_21565.
- Guanosine 3'-diphosphate 5'-triphosphate <=> Guanosine 3',5'-bis(diphosphate). Guanosine 3'-diphosphate 5'-triphosphate + H2O <=> Guanosine 3',5'-bis(diphosphate) + Orthophosphate (R03409, EC 3.6.1.11, 3.6.1.40). Catalysed by exopolyphosphatase / guanosine-5'-triphosphate,3'-diphosphate pyrophosphatase: D8W71_11170, D8W71_25280.
- Guanosine 3',5'-bis(diphosphate) <=> GDP. Guanosine 3',5'-bis(diphosphate) + H2O <=> GDP + Diphosphate (R00336, EC 3.1.7.2). Catalysed by GTP diphosphokinase / guanosine-3',5'-bis(diphosphate) 3'-diphosphatase: D8W71_16315.
- GTP => 3',5'-Cyclic GMP. GTP <=> 3',5'-Cyclic GMP + Diphosphate (R00434, EC 4.6.1.1). Catalysed by adenylate cyclase: D8W71_05110, D8W71_05800, D8W71_24580.
- IDP <=> ITP. ATP + IDP <=> ADP + ITP (R00722, EC 2.7.4.6). Catalysed by nucleoside-diphosphate kinase: D8W71_19960.
- ITP => IMP. ITP + H2O <=> IMP + Diphosphate (R00720, EC 3.6.1.66). Catalysed by XTP/dITP diphosphohydrolase: rdgB; nucleoside triphosphate diphosphatase: D8W71_11125.
- alpha-D-Ribose 1-phosphate <=> D-Ribose 5-phosphate (R01057, EC 5.4.2.2). Catalysed by phosphoglucomutase: D8W71_14390.
- XTP => Xanthosine 5'-phosphate. XTP + H2O <=> Xanthosine 5'-phosphate + Diphosphate (R02720, EC 3.6.1.66). Catalysed by XTP/dITP diphosphohydrolase: rdgB.
- dIDP <=> dITP. ATP + dIDP <=> ADP + dITP (R03530, EC 2.7.4.6). Catalysed by nucleoside-diphosphate kinase: D8W71_19960.
- dITP => 2'-Deoxyinosine 5'-phosphate. dITP + H2O <=> 2'-Deoxyinosine 5'-phosphate + Diphosphate (R03531, EC 3.6.1.66). Catalysed by XTP/dITP diphosphohydrolase: rdgB.
- Sulfate => Adenylyl sulfate. ATP + Sulfate <=> Diphosphate + Adenylyl sulfate (R00529, EC 2.7.7.4). Catalysed by bifunctional enzyme CysN/CysC: cysC (D8W71_22955); sulfate adenylyltransferase subunit 1: D8W71_19685; sulfate adenylyltransferase subunit 2: D8W71_19680, cysD (D8W71_22960).
- Adenylyl sulfate => 3'-Phosphoadenylyl sulfate. ATP + Adenylyl sulfate <=> ADP + 3'-Phosphoadenylyl sulfate (R00509, EC 2.7.1.25). Catalysed by bifunctional enzyme CysN/CysC: cysC.
- Adenylyl sulfate => P1,P4-Bis(5'-adenosyl)tetraphosphate. Adenylyl sulfate + ATP <=> Sulfate + P1,P4-Bis(5'-adenosyl)tetraphosphate (R01618, EC 2.7.7.53). Catalysed by ATP adenylyltransferase: D8W71_16225.

## Modules complete in this genome
- De novo purine biosynthesis, PRPP + glutamine => IMP (M00048)
- Adenine ribonucleotide biosynthesis, IMP => ADP,ATP (M00049)
- Guanine ribonucleotide biosynthesis, IMP => GDP,GTP (M00050)
- Deoxyribonucleotide biosynthesis, ADP/GDP/CDP/UDP => dATP/dGTP/dCTP/dUTP (M00053)
- PRPP biosynthesis, ribose-5P => PRPP (M00005)
- Purine degradation, xanthine => urea (M00546)
- Guanine ribonucleotide degradation, GMP => Urate (M00959)
- Adenine ribonucleotide degradation, AMP => Urate (M00958)
